# Metabolic pathways - Pyrobaculum arsenaticum (part 4 of 4)
KEGG pathway pas01100
Organism: Pyrobaculum arsenaticum (Prokaryotes > Archaea > Thermoproteota > Pyrobaculum)
Genes are placed on KEGG's reference pathway by orthology. The organism may not use every step.

[Further reactions]
- 2-Hydroxy-6-oxoocta-2,4,7-trienoate <=> 3-Vinylcatechol. 3-Vinylcatechol + Oxygen <=> 2-Hydroxy-6-oxoocta-2,4,7-trienoate (R05404, EC 1.13.11.2). Catalysed by catechol 2,3-dioxygenase: Pars_0551.
- (S)-3-Hydroxyisobutyrate <=> (S)-Methylmalonate semialdehyde. (S)-3-Hydroxyisobutyrate + NAD+ <=> (S)-Methylmalonate semialdehyde + NADH + H+ (R05066, EC 1.1.1.31). Catalysed by 3-hydroxyisobutyrate dehydrogenase: Pars_1344.
- (S)-Methylmalonate semialdehyde <=> Propanoyl-CoA. (S)-Methylmalonate semialdehyde + CoA + NAD+ <=> Propanoyl-CoA + CO2 + NADH + H+ (R00935, EC 1.2.1.27). Catalysed by malonate-semialdehyde dehydrogenase (acetylating) / methylmalonate-semialdehyde dehydrogenase: Pars_0509.
- Mandelonitrile <=> Prunasin. Prunasin + H2O <=> Mandelonitrile + D-Glucose (R02558, EC 3.2.1.21). Catalysed by beta-glucosidase: Pars_0741.
- Prunasin <=> Amygdalin. Prunasin + D-Glucose <=> Amygdalin + H2O (R02985, EC 3.2.1.21). Catalysed by beta-glucosidase: Pars_0741.
- Quercetin <=> Isoquercitrin. Isoquercitrin + H2O <=> Quercetin + beta-D-Glucose (R13065, EC 3.2.1.21). Catalysed by beta-glucosidase: Pars_0741.
- Itaconate <=> Itaconyl-CoA. ATP + Itaconate + CoA <=> ADP + Orthophosphate + Itaconyl-CoA (R02404, EC 6.2.1.5). Catalysed by succinyl-CoA synthetase alpha subunit: Pars_1530; succinyl-CoA synthetase beta subunit: Pars_1529.
- GDP <=> GTP. GTP + Pyruvate <=> GDP + Phosphoenolpyruvate (R00430, EC 2.7.1.40). Catalysed by pyruvate kinase: Pars_0063.
- GTP <=> 3',5'-Cyclic GMP. GTP <=> 3',5'-Cyclic GMP + Diphosphate (R00434, EC 4.6.1.1). Catalysed by adenylate cyclase, class 2: Pars_0075.
- Xanthosine 5'-phosphate <=> Xanthosine. Xanthosine 5'-phosphate + H2O <=> Xanthosine + Orthophosphate (R02719, EC 3.1.3.5). Catalysed by 5'/3'-nucleotidase: Pars_0988, Pars_1952.
- dGTP <=> dGMP. dGTP + H2O <=> dGMP + Diphosphate (R01855, EC 3.6.1.-). Catalysed by XTP/dITP diphosphohydrolase: Pars_1568.
- Deoxyguanosine <=> dGMP. dGMP + H2O <=> Deoxyguanosine + Orthophosphate (R01968, EC 3.1.3.5). Catalysed by 5'/3'-nucleotidase: Pars_0988, Pars_1952.
- GTP <=> 2-Amino-5-formylamino-6-(5-phospho-D-ribosylamino)pyrimidin-4(3H)-one. GTP + 3 H2O <=> 2-Amino-5-formylamino-6-(5-phospho-D-ribosylamino)pyrimidin-4(3H)-one + 2 Orthophosphate (R07306, EC 3.5.4.29). Catalysed by GTP cyclohydrolase IIa: Pars_1351.
- Folinic acid <=> 5,10-Methenyltetrahydrofolate. ATP + Folinic acid + H+ <=> ADP + Orthophosphate + 5,10-Methenyltetrahydrofolate (R02301, EC 6.3.3.2). Catalysed by 5-formyltetrahydrofolate cyclo-ligase: Pars_0840.
- Tetrahydrofolate <=> 5,10-Methenyltetrahydrofolate. 5'-Phosphoribosylglycinamide + 5,10-Methenyltetrahydrofolate + H2O <=> 5'-Phosphoribosyl-N-formylglycinamide + Tetrahydrofolate (R04326, EC 2.1.2.2). Catalysed by phosphoribosylglycinamide formyltransferase 1: Pars_2193.
- Methanethiol <=> Hydrogen sulfide. Methanethiol + Oxygen + H2O <=> Hydrogen sulfide + Formaldehyde + Hydrogen peroxide (R01851, EC 1.8.3.4). Catalysed by methanethiol oxidase: Pars_0524.
- Thiosulfate <=> Sulfite. Thiosulfate + Cyanide ion <=> Sulfite + Thiocyanate (R01931, EC 2.8.1.1). Catalysed by thiosulfate/3-mercaptopyruvate sulfurtransferase: Pars_0899.
- Adenylyl sulfate <=> P1,P4-Bis(5'-adenosyl)tetraphosphate. Adenylyl sulfate + ATP <=> Sulfate + P1,P4-Bis(5'-adenosyl)tetraphosphate (R01618, EC 2.7.7.53). Catalysed by ATP adenylyltransferase: Pars_1617, Pars_1977.
- P1,P4-Bis(5'-adenosyl)tetraphosphate <=> ADP. ADP + ATP <=> Orthophosphate + P1,P4-Bis(5'-adenosyl)tetraphosphate (R00126, EC 2.7.7.53). Catalysed by ATP adenylyltransferase: Pars_1617, Pars_1977.
- P1,P4-Bis(5'-adenosyl)tetraphosphate <=> ATP. P1,P4-Bis(5'-adenosyl)tetraphosphate + H2O <=> ATP + AMP (R00184, EC 3.6.1.17). Catalysed by bis(5'-nucleosidyl)-tetraphosphatase: Pars_2202, Pars_2356.
- ATP <=> 3',5'-Cyclic AMP. ATP <=> 3',5'-Cyclic AMP + Diphosphate (R00089, EC 4.6.1.1). Catalysed by adenylate cyclase, class 2: Pars_0075.
- dATP <=> dADP. dATP + Pyruvate <=> dADP + Phosphoenolpyruvate (R01138, EC 2.7.1.40). Catalysed by pyruvate kinase: Pars_0063.
- dADP <=> dAMP. ATP + dAMP <=> ADP + dADP (R01547, EC 2.7.4.3). Catalysed by adenylate kinase: Pars_1327, Pars_1829; adenylate kinase: Pars_1341.
- dAMP <=> Deoxyadenosine. dAMP + H2O <=> Deoxyadenosine + Orthophosphate (R02088, EC 3.1.3.5). Catalysed by 5'/3'-nucleotidase: Pars_0988, Pars_1952.
- Hydrogen sulfide <=> Sulfur. Hydrogen sulfide + NAD+ <=> Sulfur + NADH + H+ (R10419, EC 1.8.1.18). Catalysed by CoA-dependent NAD(P)H sulfur oxidoreductase: Pars_1572.
- Hydrogen sulfide <=> Sulfur. Hydrogen sulfide + NADP+ <=> Sulfur + NADPH + H+ (R10438, EC 1.8.1.18). Catalysed by CoA-dependent NAD(P)H sulfur oxidoreductase: Pars_1572.
- Methanesulfonic acid <=> Sulfite. Methanesulfonic acid + NADH + H+ + Oxygen <=> Formaldehyde + NAD+ + Sulfite + H2O (R09513, EC 1.14.13.111). Catalysed by toluene monooxygenase system ferredoxin subunit: Pars_0544.
- 2-Oxobutanoate <=> Propanoyl-CoA. 2 Oxidized ferredoxin + 2-Oxobutanoate + CoA <=> 2 Reduced ferredoxin + Propanoyl-CoA + CO2 + 2 H+ (R01199, EC 1.2.7.1). Catalysed by pyruvate ferredoxin oxidoreductase alpha subunit: Pars_0195, Pars_1706, Pars_2278; pyruvate ferredoxin oxidoreductase beta subunit: Pars_0196, Pars_1705, Pars_2277; pyruvate ferredoxin oxidoreductase delta subunit: Pars_0194, Pars_1707; pyruvate ferredoxin oxidoreductase gamma subunit: Pars_0193, Pars_1708, Pars_2279.
- D-Fructose 1-phosphate <=> Glycerone phosphate. D-Fructose 1-phosphate <=> Glycerone phosphate + D-Glyceraldehyde (R02568, EC 4.1.2.13). Catalysed by fructose 1,6-bisphosphate aldolase/phosphatase: Pars_0141.
- beta-D-Glucose <=> beta-D-Glucose 6-phosphate. ATP + beta-D-Glucose <=> ADP + beta-D-Glucose 6-phosphate (R01600, EC 2.7.1.2). Catalysed by glucokinase: Pars_1872.
- CMP <=> Cytidine. CMP + H2O <=> Cytidine + Orthophosphate (R00511, EC 3.1.3.5). Catalysed by 5'/3'-nucleotidase: Pars_0988, Pars_1952.
- Cytidine <=> Uridine. Cytidine + H2O <=> Uridine + Ammonia (R01878, EC 3.5.4.5). Catalysed by cytidine deaminase: Pars_0045.
- CDP <=> CMP. ATP + CMP <=> ADP + CDP (R00512, EC 2.7.4.25). Catalysed by CMP/dCMP kinase: Pars_1364.
- dCTP <=> dUTP. dCTP + H2O <=> dUTP + Ammonia (R02325, EC 3.5.4.13). Catalysed by dCTP deaminase: Pars_2075.
- dUDP <=> dUMP. ATP + dUMP <=> ADP + dUDP (R02098, EC 2.7.4.9). Catalysed by dTMP kinase: Pars_0156.
- D-Proline <=> 1-Pyrroline-2-carboxylate. D-Proline + Acceptor <=> 1-Pyrroline-2-carboxylate + Reduced acceptor (R09496, EC 1.5.99.13). Catalysed by D-proline dehydrogenase: Pars_2012.
- L-Serine <=> 5,10-Methylenetetrahydromethanopterin. L-Serine + 5,6,7,8-Tetrahydromethanopterin <=> 5,10-Methylenetetrahydromethanopterin + Glycine + H2O (R09099, EC 2.1.2.1). Catalysed by glycine hydroxymethyltransferase: Pars_0048.
- Heme <=> Heme O. Heme + H2O + trans,trans-Farnesyl diphosphate <=> Heme O + Diphosphate (R07411, EC 2.5.1.141). Catalysed by heme o synthase: Pars_0590.
- Hydroxyproline <=> L-1-Pyrroline-3-hydroxy-5-carboxylate. Hydroxyproline + NAD+ <=> L-1-Pyrroline-3-hydroxy-5-carboxylate + NADH + H+ (R03291, EC 1.5.1.2). Catalysed by pyrroline-5-carboxylate reductase: Pars_2117.
- Hydroxyproline <=> L-1-Pyrroline-3-hydroxy-5-carboxylate. Hydroxyproline + NADP+ <=> L-1-Pyrroline-3-hydroxy-5-carboxylate + NADPH + H+ (R03293, EC 1.5.1.2). Catalysed by pyrroline-5-carboxylate reductase: Pars_2117.
- UMP <=> Uridine. UMP + H2O <=> Uridine + Orthophosphate (R00963, EC 3.1.3.5). Catalysed by 5'/3'-nucleotidase: Pars_0988, Pars_1952.
- UMP <=> Uracil. UMP + Diphosphate <=> Uracil + 5-Phospho-alpha-D-ribose 1-diphosphate (R00966, EC 2.4.2.9). Catalysed by uracil phosphoribosyltransferase: Pars_2128.
- Riboflavin <=> FMN. CTP + Riboflavin <=> CDP + FMN (R08574, EC 2.7.1.161). Catalysed by riboflavin kinase, archaea type: Pars_0815.
- Thiamin diphosphate <=> Thiamin monophosphate. Thiamin diphosphate + H2O <=> Thiamin monophosphate + Orthophosphate (R00615, EC 3.6.1.15). Catalysed by nucleoside-triphosphatase: Pars_1717.
- Thiamin diphosphate <=> Thiamin triphosphate. Thiamin diphosphate + ADP <=> Thiamin triphosphate + AMP (R11319, EC 2.7.4.3). Catalysed by adenylate kinase: Pars_1327, Pars_1829.
- Inositol 1-phosphate <=> myo-Inositol. Inositol 1-phosphate + H2O <=> myo-Inositol + Orthophosphate (R01185, EC 3.1.3.25). Catalysed by myo-inositol-1(or 4)-monophosphatase: Pars_0514, Pars_1799.
- 2-Polyprenyl-6-methoxy-1,4-benzoquinone <=> 2-Polyprenyl-3-methyl-6-methoxy-1,4-benzoquinone. 2-Polyprenyl-6-methoxy-1,4-benzoquinone + S-Adenosyl-L-methionine <=> 2-Polyprenyl-3-methyl-6-methoxy-1,4-benzoquinone + S-Adenosyl-L-homocysteine (R08774). Catalysed by demethylmenaquinone methyltransferase / 2-methoxy-6-polyprenyl-1,4-benzoquinol methylase: Pars_1549.
- Links Ubiquinol and Ubiquinone. 2 Ubiquinol + Oxygen + 4 H+ <=> 2 Ubiquinone + 2 H2O + 4 H+ (R11325, EC 7.1.1.7). Catalysed by cytochrome bd ubiquinol oxidase subunit I: Pars_0468, Pars_0469.
- Sucrose <=> D-Glucose + D-Fructose. Sucrose + H2O <=> D-Fructose + D-Glucose (R00801, EC 3.2.1.20). Catalysed by alpha-glucosidase: Pars_2044.
- D-Glucose + ADP-glucose <=> alpha,alpha-Trehalose. ADP-glucose + D-Glucose <=> alpha,alpha-Trehalose + ADP (R08946, EC 2.4.1.245). Catalysed by trehalose synthase: Pars_0594.
- UDP-glucose <=> alpha,alpha'-Trehalose 6-phosphate. UDP-glucose + alpha-D-Glucose 6-phosphate <=> UDP + alpha,alpha'-Trehalose 6-phosphate (R02737, EC 2.4.1.15). Catalysed by trehalose 6-phosphate synthase/phosphatase: Pars_0598.
- alpha,alpha'-Trehalose 6-phosphate <=> alpha,alpha-Trehalose. alpha,alpha'-Trehalose 6-phosphate + H2O <=> alpha,alpha-Trehalose + Orthophosphate (R02778, EC 3.1.3.12). Catalysed by trehalose 6-phosphate synthase/phosphatase: Pars_0598.
- Cellobiose <=> D-Glucose. Cellobiose + H2O <=> 2 D-Glucose (R00306, EC 3.2.1.21). Catalysed by beta-glucosidase: Pars_0741.
- Cellodextrin <=> Cellobiose. Cellodextrin + (n-2) H2O <=> (n-2) D-Glucose + Cellobiose (R02887, EC 3.2.1.21). Catalysed by beta-glucosidase: Pars_0741.
- beta-D-Glucoside <=> D-Glucose. beta-D-Glucoside + H2O <=> D-Glucose + ROH (R03527, EC 3.2.1.21). Catalysed by beta-glucosidase: Pars_0741.
- UDP-glucose <=> alpha,alpha-Trehalose. UDP-glucose + D-Glucose <=> alpha,alpha-Trehalose + UDP (R11306, EC 2.4.1.245). Catalysed by trehalose synthase: Pars_0594.
- O-Succinyl-L-homoserine <=> 2-Oxobutanoate. O-Succinyl-L-homoserine + H2O <=> 2-Oxobutanoate + Succinate + Ammonia (R00999, EC 2.5.1.48). Catalysed by cystathionine gamma-synthase: Pars_1485.
- O-Succinyl-L-homoserine <=> L-Homocysteine. O-Succinyl-L-homoserine + Hydrogen sulfide <=> L-Homocysteine + Succinate (R01288, EC 2.5.1.48). Catalysed by cystathionine gamma-synthase: Pars_1485.
- Nicotinate D-ribonucleotide <=> Nicotinate. Nicotinate D-ribonucleotide + Diphosphate + ADP + Orthophosphate <=> Nicotinate + 5-Phospho-alpha-D-ribose 1-diphosphate + ATP + H2O + H+ (R01724, EC 6.3.4.21). Catalysed by nicotinate phosphoribosyltransferase: Pars_1356.
- Nicotinate D-ribonucleotide <=> Nicotinate D-ribonucleoside. Nicotinate D-ribonucleotide + H2O <=> Nicotinate D-ribonucleoside + Orthophosphate (R03346, EC 3.1.3.5). Catalysed by 5'/3'-nucleotidase: Pars_0988, Pars_1952.
- NAD+ <=> NADP+. ATP + NAD+ <=> ADP + NADP+ (R00104, EC 2.7.1.23). Catalysed by NAD+ kinase: Pars_2286.
- NAD+ <=> Nicotinamide. NAD+ + Histone N6-acetyl-L-lysine + H2O <=> Nicotinamide + Histone-L-lysine + O-Acetyl-ADP-ribose + H+ (R10633, EC 2.3.1.286). Catalysed by NAD-dependent protein deacetylase/lipoamidase: Pars_1330, Pars_1959.
- NAD+ <=> Nicotinamide. NAD+ + Protein N6-acetyl-L-lysine + H2O <=> Nicotinamide + Protein lysine + O-Acetyl-ADP-ribose + H+ (R10634, EC 2.3.1.286). Catalysed by NAD-dependent protein deacetylase/lipoamidase: Pars_1330, Pars_1959.
- dGDP <=> dGTP. dGTP + Pyruvate <=> dGDP + Phosphoenolpyruvate (R01858, EC 2.7.1.40). Catalysed by pyruvate kinase: Pars_0063.
- dCDP <=> dCMP. ATP + dCMP <=> ADP + dCDP (R01665, EC 2.7.4.25). Catalysed by CMP/dCMP kinase: Pars_1364.
- 2,3-Dihydroxytoluene <=> 2-Hydroxy-6-keto-2,4-heptadienoate. 2,3-Dihydroxytoluene + Oxygen <=> 2-Hydroxy-6-keto-2,4-heptadienoate (R04089, EC 1.13.11.2). Catalysed by catechol 2,3-dioxygenase: Pars_0551.
- Formate <=> CO2. Formate + NAD+ <=> H+ + CO2 + NADH (R00519, EC 1.17.1.9). Catalysed by formate dehydrogenase major subunit: Pars_0954; formate dehydrogenase iron-sulfur subunit: Pars_0953; formate dehydrogenase subunit gamma: Pars_0952.
- Indole <=> L-Tryptophan. L-Serine + Indole <=> L-Tryptophan + H2O (R00674, EC 4.2.1.20). Catalysed by tryptophan synthase alpha chain: Pars_1422; tryptophan synthase beta chain: Pars_1418.
- Thiamine <=> 5-(2-Hydroxyethyl)-4-methylthiazole + 4-Amino-5-hydroxymethyl-2-methylpyrimidine. Thiamine + H2O <=> 4-Amino-5-hydroxymethyl-2-methylpyrimidine + 5-(2-Hydroxyethyl)-4-methylthiazole + H+ (R02133, EC 3.5.99.2). Catalysed by thiaminase (transcriptional activator TenA): Pars_2186.
- 4-Amino-5-aminomethyl-2-methylpyrimidine <=> 4-Amino-5-hydroxymethyl-2-methylpyrimidine. 4-Amino-5-aminomethyl-2-methylpyrimidine + H2O <=> 4-Amino-5-hydroxymethyl-2-methylpyrimidine + Ammonia (R09993, EC 3.5.99.2). Catalysed by thiaminase (transcriptional activator TenA): Pars_2186.
- Thymidine <=> dTMP. ATP + Thymidine <=> ADP + dTMP (R01567, EC 2.7.1.21). Catalysed by thymidine kinase: Pars_1427.
- Thymidine <=> dTMP. dTMP + H2O <=> Thymidine + Orthophosphate (R01569, EC 3.1.3.5). Catalysed by 5'/3'-nucleotidase: Pars_0988, Pars_1952.
- Toluene <=> 4-Cresol. Toluene + NADH + H+ + Oxygen <=> 4-Cresol + NAD+ + H2O (R05666, EC 1.14.13.236). Catalysed by toluene monooxygenase system protein A: Pars_0546, Pars_0548; toluene monooxygenase system ferredoxin subunit: Pars_0544; toluene monooxygenase system protein D: Pars_0543; toluene monooxygenase system protein E: Pars_0542.
- 3-Oxopimeloyl-CoA <=> Glutaryl-CoA. 3-Oxopimeloyl-CoA + CoA <=> Glutaryl-CoA + Acetyl-CoA (R05586, EC 2.3.1.16). Catalysed by acetyl-CoA acyltransferase: Pars_1071.
- HCO3- <=> CO2. HCO3- + H+ <=> CO2 + H2O (R10092, EC 4.2.1.1). Catalysed by carbonic anhydrase: Pars_0248.
- ADP-glucose <=> alpha-Maltose 1-phosphate. ADP-glucose + D-Glucose 1-phosphate <=> ADP + alpha-Maltose 1-phosphate (R11530, EC 2.4.1.342). Catalysed by alpha-maltose-1-phosphate synthase: Pars_0357.
- Starch <=> Dextrin. Starch <=> Dextrin + Maltose (R02112, EC 3.2.1.1). Catalysed by alpha-amylase: Pars_1879.
- Maltodextrin <=> Maltose. Maltodextrin + H2O <=> Maltose (R11262, EC 3.2.1.1). Catalysed by alpha-amylase: Pars_1879.
- Maltose <=> D-Glucose. Maltose + H2O <=> 2 D-Glucose (R00028, EC 3.2.1.20). Catalysed by alpha-glucosidase: Pars_2044.
- Maltose <=> D-Glucose. Amylose + n D-Glucose <=> n Maltose (R05196, EC 2.4.1.25). Catalysed by 4-alpha-glucanotransferase: Pars_0206.
- 4a-Hydroxytetrahydrobiopterin <=> Dihydrobiopterin. 4a-Hydroxytetrahydrobiopterin <=> Dihydrobiopterin + H2O (R04734, EC 4.2.1.96). Catalysed by 4a-hydroxytetrahydrobiopterin dehydratase: Pars_1245.
- Naringenin <=> Naringenin 7-O-beta-D-glucoside. Naringenin 7-O-beta-D-glucoside + H2O <=> Naringenin + beta-D-Glucose (R13081, EC 3.2.1.21). Catalysed by beta-glucosidase: Pars_0741.
- (S)-4-Hydroxymandelonitrile <=> Dhurrin. Dhurrin + H2O <=> (S)-4-Hydroxymandelonitrile + beta-D-Glucose (R10035, EC 3.2.1.21). Catalysed by beta-glucosidase: Pars_0741.
- Sphinganine 1-phosphate <=> Ethanolamine phosphate. Sphinganine 1-phosphate <=> Ethanolamine phosphate + Hexadecanal (R02464, EC 4.1.2.27). Catalysed by sphinganine-1-phosphate aldolase: Pars_1500.
- Reduced FMN <=> Prenylated FMNH2. Dimethylallyl phosphate + Reduced FMN <=> Prenylated FMNH2 + Orthophosphate (R11225, EC 2.5.1.129). Catalysed by flavin prenyltransferase: Pars_0614.
- Molybdoenzyme molybdenum cofactor <=> Guanylyl molybdenum cofactor. Molybdoenzyme molybdenum cofactor + GTP <=> Guanylyl molybdenum cofactor + Diphosphate (R11581, EC 2.7.7.77). Catalysed by molybdenum cofactor guanylyltransferase: Pars_1867.
- Molybdoenzyme molybdenum cofactor <=> Cytidylyl molybdenum cofactor. Molybdoenzyme molybdenum cofactor + CTP <=> Cytidylyl molybdenum cofactor + Diphosphate (R11582, EC 2.7.7.76). Catalysed by molybdenum cofactor cytidylyltransferase: Pars_2020.
- Propanoate <=> Propanoyl-CoA. ATP + Propanoate + CoA <=> ADP + Orthophosphate + Propanoyl-CoA (R00920, EC 6.2.1.13). Catalysed by acetate---CoA ligase (ADP-forming) subunit alpha: Pars_0977, Pars_1804; acetate---CoA ligase (ADP-forming) subunit beta: Pars_1805.
- Propanoate <=> Propanoyl-CoA. ATP + Propanoate + CoA <=> AMP + Diphosphate + Propanoyl-CoA (R00925, EC 6.2.1.1). Catalysed by acetyl-CoA synthetase: Pars_0948, Pars_1308.
- Propanoate <=> Propanoyl-CoA. Acetyl-CoA + Propanoate <=> Acetate + Propanoyl-CoA (R00928, EC 2.8.3.1). Catalysed by propionate CoA-transferase: Pars_0887.
- myo-Inositol 4-phosphate <=> myo-Inositol. myo-Inositol 4-phosphate + H2O <=> myo-Inositol + Orthophosphate (R01186, EC 3.1.3.25). Catalysed by myo-inositol-1(or 4)-monophosphatase: Pars_0514, Pars_1799.
- 3,4-Dihydroxymandelaldehyde <=> 3,4-Dihydroxyphenylethyleneglycol. 3,4-Dihydroxyphenylethyleneglycol + NAD+ <=> 3,4-Dihydroxymandelaldehyde + NADH + H+ (R04880, EC 1.1.1.1). Catalysed by alcohol dehydrogenase: Pars_0547; alcohol dehydrogenase, propanol-preferring: Pars_0547, Pars_0396.
- Creatinine <=> Creatine. Creatinine + H2O <=> Creatine (R01884, EC 3.5.2.10). Catalysed by creatinine amidohydrolase: Pars_0997, Pars_1350.
- N-Methylhydantoin <=> N-Carbamoylsarcosine. ATP + N-Methylhydantoin + 2 H2O <=> ADP + Orthophosphate + N-Carbamoylsarcosine (R03187, EC 3.5.2.14). Catalysed by N-methylhydantoinase A: Pars_0413; N-methylhydantoinase B: Pars_0414.
- 4-Deoxy-L-threo-hex-4-enopyranuronate <=> 5-Dehydro-4-deoxy-D-glucuronate (R13196, EC 4.2.99.25). Catalysed by unsaturated pyranuronate lyase: Pars_0865.
- D-Glucose 6-phosphate <=> D-Glucose. ATP + D-Glucose <=> ADP + D-Glucose 6-phosphate (R00299, EC 2.7.1.2). Catalysed by glucokinase: Pars_1872.
- D-Glucose 6-phosphate <=> D-Fructose 6-phosphate (R00771, EC 5.3.1.9). Catalysed by glucose/mannose-6-phosphate isomerase: Pars_2130.
- D-Glucose 6-phosphate <=> 1D-myo-Inositol 3-phosphate (R07324, EC 5.5.1.4). Catalysed by myo-inositol-1-phosphate synthase: Pars_0753.
- Glutathione <=> Cys-Gly. Glutathione + H2O <=> Cys-Gly + L-Glutamate (R00494, EC 3.4.19.13). Catalysed by gamma-glutamyltranspeptidase / glutathione hydrolase: Pars_1773.
- Cys-Gly <=> Glycine + L-Cysteine. Cys-Gly + H2O <=> L-Cysteine + Glycine (R00899, EC 3.4.11.2). Catalysed by aminopeptidase N: Pars_2127.
- Glutathione <=> (5-L-Glutamyl)-L-amino acid. Glutathione + L-Amino acid <=> Cys-Gly + (5-L-Glutamyl)-L-amino acid (R01262, EC 2.3.2.2). Catalysed by gamma-glutamyltranspeptidase / glutathione hydrolase: Pars_1773.
- R-S-Glutathione <=> R-S-Cysteinylglycine. R-S-Glutathione + H2O <=> R-S-Cysteinylglycine + L-Glutamate (R03916, EC 2.3.2.2). Catalysed by gamma-glutamyltranspeptidase / glutathione hydrolase: Pars_1773.
- R-S-Cysteinylglycine <=> S-Substituted L-cysteine. R-S-Cysteinylglycine + H2O <=> S-Substituted L-cysteine + Glycine (R04951, EC 3.4.11.2). Catalysed by aminopeptidase N: Pars_2127.
- L-Fuculose 1-phosphate <=> Glycerone phosphate. L-Fuculose 1-phosphate <=> Glycerone phosphate + (S)-Lactaldehyde (R02262, EC 4.1.2.17). Catalysed by L-fuculose-phosphate aldolase: Pars_0814.
- Trithionate <=> HSO3-. Trithionate + HO- + NAD+ + 2 H2O <=> 3 HSO3- + NADH + H+ (R00295, EC 1.8.1.22). Catalysed by dissimilatory sulfite reductase alpha subunit: Pars_0907, Pars_1213; dissimilatory sulfite reductase beta subunit: Pars_0908, Pars_1212, Pars_1224.
- L-Asparagine <=> L-Aspartate. L-Asparagine + H2O <=> L-Aspartate + Ammonia (R00485, EC 3.5.1.1). Catalysed by L-asparaginase / beta-aspartyl-peptidase: Pars_1892.
- ITP <=> IDP. ITP + H2O <=> IDP + Orthophosphate (R00719, EC 3.6.1.73). Catalysed by inosine/xanthosine triphosphatase: Pars_0872.
- ITP <=> IMP. ITP + H2O <=> IMP + Diphosphate (R00720, EC 3.6.1.66). Catalysed by XTP/dITP diphosphohydrolase: Pars_1568.
- ITP <=> IDP. ATP + IDP <=> ADP + ITP (R00722, EC 2.7.4.6). Catalysed by nucleoside-diphosphate kinase: Pars_0653.
- Ethanol <=> Acetaldehyde. Ethanol + NAD+ <=> Acetaldehyde + NADH + H+ (R00754, EC 1.1.1.1). Catalysed by alcohol dehydrogenase: Pars_0547; alcohol dehydrogenase, propanol-preferring: Pars_0547, Pars_0396.
- P1,P4-Bis(5'-uridyl) tetraphosphate <=> UTP. P1,P4-Bis(5'-uridyl) tetraphosphate + H2O <=> UTP + UMP (R00969, EC 3.6.1.17). Catalysed by bis(5'-nucleosidyl)-tetraphosphatase: Pars_2202, Pars_2356.
- Dolichyl phosphate D-mannose <=> GDP-mannose + Dolichyl phosphate. GDP-mannose + Dolichyl phosphate <=> GDP + Dolichyl phosphate D-mannose (R01009, EC 2.4.1.83). Catalysed by dolichol-phosphate mannosyltransferase: Pars_0656.
- ADP-ribose <=> D-Ribose 5-phosphate. ADP-ribose + H2O <=> AMP + D-Ribose 5-phosphate (R01054, EC 3.6.1.13, 3.6.1.-). Catalysed by ADP-ribose diphosphatase: Pars_0518, Pars_0830.
- P1,P4-Bis(5'-guanosyl) tetraphosphate <=> GTP. P1,P4-Bis(5'-guanosyl) tetraphosphate + H2O <=> GTP + GMP (R01232, EC 3.6.1.17). Catalysed by bis(5'-nucleosidyl)-tetraphosphatase: Pars_2202, Pars_2356.
- 2-Oxosuccinamate <=> Oxaloacetate. 2-Oxosuccinamate + H2O <=> Oxaloacetate + Ammonia (R00348, EC 3.5.1.3). Catalysed by omega-amidase: Pars_1278.
- Deoxycytidine <=> dCMP. dCMP + H2O <=> Deoxycytidine + Orthophosphate (R01664, EC 3.1.3.5). Catalysed by 5'/3'-nucleotidase: Pars_0988, Pars_1952.
- (R)-S-Lactoylglutathione <=> (R)-Lactate. (R)-S-Lactoylglutathione + H2O <=> Glutathione + (R)-Lactate (R01736, EC 3.1.2.6). Catalysed by hydroxyacylglutathione hydrolase: Pars_0673.
- O-Acetyl-L-homoserine <=> L-Homocysteine. O-Acetyl-L-homoserine + Thiosulfate + Thioredoxin + H+ <=> L-Homocysteine + Sulfite + Thioredoxin disulfide + Acetate (R02026). Catalysed by cystathionine gamma-synthase: Pars_1485.
- Nicotinamide-beta-riboside <=> Nicotinamide D-ribonucleotide. Nicotinamide D-ribonucleotide + H2O <=> Nicotinamide-beta-riboside + Orthophosphate (R02323, EC 3.1.3.5). Catalysed by 5'/3'-nucleotidase: Pars_0988, Pars_1952.
- Nicotinamide D-ribonucleotide <=> NAD+. ATP + Nicotinamide D-ribonucleotide <=> Diphosphate + NAD+ (R00137, EC 2.7.7.1). Catalysed by nicotinamide-nucleotide adenylyltransferase: Pars_0405, Pars_1824.
- Deoxycytidine <=> Deoxyuridine. Deoxycytidine + H2O <=> Deoxyuridine + Ammonia (R02485, EC 3.5.4.5). Catalysed by cytidine deaminase: Pars_0045.
- Deoxyuridine <=> dUMP. ATP + Deoxyuridine <=> ADP + dUMP (R02099, EC 2.7.1.21). Catalysed by thymidine kinase: Pars_1427.
- Deoxyuridine <=> dUMP. dUMP + H2O <=> Deoxyuridine + Orthophosphate (R02102, EC 3.1.3.5). Catalysed by 5'/3'-nucleotidase: Pars_0988, Pars_1952.
- Deoxyuridine <=> Uracil. Deoxyuridine + Orthophosphate <=> Uracil + 2-Deoxy-D-ribose 1-phosphate (R02484, EC 2.4.2.3). Catalysed by uridine phosphorylase: Pars_1597.
- beta-D-Fructose 6-phosphate <=> alpha-D-Glucose 6-phosphate. alpha-D-Glucose 6-phosphate <=> beta-D-Fructose 6-phosphate (R02740, EC 5.3.1.9). Catalysed by glucose/mannose-6-phosphate isomerase: Pars_2130.
- 2-Deoxy-D-ribose 5-phosphate <=> D-Glyceraldehyde 3-phosphate. 2-Deoxy-D-ribose 5-phosphate <=> D-Glyceraldehyde 3-phosphate + Acetaldehyde (R01066, EC 4.1.2.4). Catalysed by deoxyribose-phosphate aldolase: Pars_0301.
- 3-Oxoacyl-[acyl-carrier protein] <=> (3R)-3-Hydroxyacyl-[acyl-carrier protein]. (3R)-3-Hydroxyacyl-[acyl-carrier protein] + NADP+ <=> 3-Oxoacyl-[acyl-carrier protein] + NADPH + H+ (R02767, EC 1.1.1.100). Catalysed by 3-oxoacyl-[acyl-carrier protein] reductase: Pars_0047, Pars_2015, Pars_2207.
- P1,P4-Bis(5'-xanthosyl) tetraphosphate <=> XTP. P1,P4-Bis(5'-xanthosyl) tetraphosphate + H2O <=> XTP + Xanthosine 5'-phosphate (R02805, EC 3.6.1.17). Catalysed by bis(5'-nucleosidyl)-tetraphosphatase: Pars_2202, Pars_2356.
- XTP <=> Xanthosine 5'-phosphate. XTP + H2O <=> Xanthosine 5'-phosphate + Diphosphate (R02720, EC 3.6.1.66). Catalysed by XTP/dITP diphosphohydrolase: Pars_1568.
- O-Acetyl-L-homoserine <=> L-Cystathionine. O-Acetyl-L-homoserine + L-Cysteine <=> L-Cystathionine + Acetate (R03217, EC 2.5.1.48). Catalysed by cystathionine gamma-synthase: Pars_1485.
- 3'-AMP <=> Adenosine. 3'-AMP + H2O <=> Adenosine + Orthophosphate (R01562, EC 3.1.3.6). Catalysed by 5'/3'-nucleotidase: Pars_0988, Pars_1952.
- 3'-UMP <=> Uridine. 3'-UMP + H2O <=> Uridine + Orthophosphate (R01877, EC 3.1.3.6). Catalysed by 5'/3'-nucleotidase: Pars_0988, Pars_1952.
- Carbamate <=> Carbamoyl phosphate. ATP + Carbamate <=> ADP + Carbamoyl phosphate (R01395, EC 2.7.2.2, 6.3.5.5). Catalysed by carbamate kinase: Pars_0659; carbamoyl-phosphate synthase large subunit: Pars_0144; carbamoyl-phosphate synthase small subunit: Pars_0143.
- Glutaminyl-tRNA <=> L-Glutamyl-tRNA(Gln). Glutaminyl-tRNA + L-Glutamate + Orthophosphate + ADP <=> L-Glutamyl-tRNA(Gln) + L-Glutamine + ATP + H2O (R03905, EC 6.3.5.7). Catalysed by aspartyl-tRNA(Asn)/glutamyl-tRNA(Gln) amidotransferase subunit A: Pars_0638; glutamyl-tRNA(Gln) amidotransferase subunit E: Pars_1379; glutamyl-tRNA(Gln) amidotransferase subunit D: Pars_0731.
- 3'-CMP <=> Cytidine. 3'-CMP + H2O <=> Cytidine + Orthophosphate (R02370, EC 3.1.3.6). Catalysed by 5'/3'-nucleotidase: Pars_0988, Pars_1952.
- L-Selenocysteine <=> L-Selenocystathionine. O-Phosphorylhomoserine + L-Selenocysteine <=> L-Selenocystathionine + Orthophosphate (R04944, EC 2.5.1.48). Catalysed by cystathionine gamma-synthase: Pars_1485.
- Selenohomocysteine <=> L-Selenomethionine. Selenohomocysteine + 5-Methyltetrahydropteroyltri-L-glutamate <=> L-Selenomethionine + Tetrahydropteroyltri-L-glutamate (R09365, EC 2.1.1.14). Catalysed by 5-methyltetrahydropteroyltriglutamate--homocysteine methyltransferase: Pars_1072.
- L-Selenomethionine <=> Selenomethionyl-tRNA(Met). ATP + L-Selenomethionine + tRNA(Met) <=> AMP + Diphosphate + Selenomethionyl-tRNA(Met) (R04773, EC 6.1.1.10). Catalysed by methionyl-tRNA synthetase: Pars_1317.
- L-Selenocysteine <=> L-Selenocystathionine. O-Succinyl-L-homoserine + L-Selenocysteine <=> L-Selenocystathionine + Succinate (R04946, EC 2.5.1.48). Catalysed by cystathionine gamma-synthase: Pars_1485.
- Guanosine 3'-phosphate <=> Guanosine. Guanosine 3'-phosphate + H2O <=> Guanosine + Orthophosphate (R02148, EC 3.1.3.6). Catalysed by 5'/3'-nucleotidase: Pars_0988, Pars_1952.
- trans-3-Chloroallyl aldehyde <=> trans-3-Chloro-2-propene-1-ol. trans-3-Chloro-2-propene-1-ol + NAD+ <=> trans-3-Chloroallyl aldehyde + NADH + H+ (R05233, EC 1.1.1.1). Catalysed by alcohol dehydrogenase: Pars_0547; alcohol dehydrogenase, propanol-preferring: Pars_0547, Pars_0396.
- cis-3-Chloroallyl aldehyde <=> cis-3-Chloro-2-propene-1-ol. cis-3-Chloro-2-propene-1-ol + NAD+ <=> cis-3-Chloroallyl aldehyde + NADH + H+ (R05234, EC 1.1.1.1). Catalysed by alcohol dehydrogenase: Pars_0547; alcohol dehydrogenase, propanol-preferring: Pars_0547, Pars_0396.
- 4-Chlorocatechol <=> 5-Chloro-2-hydroxymuconic semialdehyde. 4-Chlorocatechol + Oxygen <=> 5-Chloro-2-hydroxymuconic semialdehyde (R05406, EC 1.13.11.2). Catalysed by catechol 2,3-dioxygenase: Pars_0551.
- Linamarin <=> Acetone cyanohydrin. Linamarin + H2O <=> Acetone cyanohydrin + beta-D-Glucose (R10040, EC 3.2.1.21). Catalysed by beta-glucosidase: Pars_0741.
- (S)-2-Aminobutanoate <=> 2-Oxobutanoate. (S)-2-Aminobutanoate + 2-Oxoglutarate <=> 2-Oxobutanoate + L-Glutamate (R10991, EC 2.6.1.42). Catalysed by branched-chain amino acid aminotransferase: Pars_1721.
- Daidzin <=> Daidzein. Daidzin + H2O <=> Daidzein + beta-D-Glucose (R13051, EC 3.2.1.21). Catalysed by beta-glucosidase: Pars_0741.

[Other genes on the map]
- Pars_0016: conserved hypothetical protein [K02107]
- Pars_2319: Sodium-transporting two-sector ATPase [K02117; EC 7.1.2.2, 7.2.2.1]
- Pars_0237: Sodium-transporting two-sector ATPase [K02118]
- Pars_0017: H+-transporting ATP synthase subunit [K02119]
- Pars_0020: V-type ATPase, [K02120]
- subunit: V/A-type H+/Na+-transporting ATPase subunit D [K02120]
- Pars_2318: H+-transporting two-sector ATPase, E subunit [K02121]
- Pars_2317: H+-transporting ATP synthase subunit F (atpF) [K02122]
- Pars_0763: V-type ATPase, 116 kDa subunit [K02123]
- Pars_0018: H+-transporting two-sector ATPase, [K02124]

[Modules complete in this genome]
- Valine/isoleucine biosynthesis, pyruvate => valine / 2-oxobutanoate => isoleucine (M00019)
- Shikimate pathway, phosphoenolpyruvate + erythrose-4P => chorismate (M00022)
- Tryptophan biosynthesis, chorismate => tryptophan (M00023)
- C10-C20 isoprenoid biosynthesis, bacteria (M00364)
- C10-C20 isoprenoid biosynthesis, archaea (M00365)
- Histidine biosynthesis, PRPP => histidine (M00026)
- Lysine biosynthesis, mediated by LysW, 2-aminoadipate => lysine (M00031)
- Adenine ribonucleotide biosynthesis, IMP => ADP,ATP (M00049)
- De novo pyrimidine biosynthesis, glutamine (+ PRPP) => UMP (M00051)
- Pyrimidine ribonucleotide biosynthesis, UMP => UDP/UTP,CDP/CTP (M00052)
- beta-Oxidation, acyl-CoA synthesis (M00086)
- Succinate dehydrogenase, prokaryotes (M00149)
- Citrate cycle, first carbon oxidation, oxaloacetate => 2-oxoglutarate (M00010)
- Citrate cycle, second carbon oxidation, 2-oxoglutarate => oxaloacetate (M00011)
- Glycolysis, core module involving three-carbon compounds (M00002)
- PRPP biosynthesis, ribose-5P => PRPP (M00005)
- Citrate cycle (TCA cycle, Krebs cycle) (M00009)
- Threonine biosynthesis, aspartate => homoserine => threonine (M00018)
- UDP-Gal biosynthesis, Gal => UDP-Gal (M00554)
- Isoleucine biosynthesis, threonine => 2-oxobutanoate => isoleucine (M00570)
- V/A-type ATPase, prokaryotes (M00159)
- Pentose phosphate pathway, archaea, fructose-6P => ribose-5P (M00580)
- Leucine biosynthesis, 2-oxoisovalerate => 2-oxoisocaproate (M00432)
- CAM (Crassulacean acid metabolism), dark (M00168)
- Pyruvate oxidation, pyruvate => acetyl-CoA (M00307)
- C5 isoprenoid biosynthesis, mevalonate pathway, archaea (M00849)
- Arginine biosynthesis, ornithine => arginine (M00844)
- Lipoic acid biosynthesis, plants and bacteria, octanoyl-ACP => dihydrolipoyl-E2/H (M00881)
- Molybdenum cofactor biosynthesis, GTP => molybdenum cofactor (M00880)
- Coenzyme A biosynthesis, archaea, 2-oxoisovalerate => 4-phosphopantoate => CoA (M00914)
- Pyridoxal phosphate biosynthesis, R5P + glyceraldehyde-3P + glutamine => pyridoxal-P (M00916)
- Methylcitrate cycle (M00982)
- GDP-Man biosynthesis, Fru-6P => GDP-Man (M01000)
- Sulfur reduction, sulfur => sulfide (M00986)

[Related pathways]
- Glycolysis / Gluconeogenesis; Citrate cycle (TCA cycle); Pentose phosphate pathway; Pentose and glucuronate interconversions; Fructose and mannose metabolism; Galactose metabolism; Fatty acid biosynthesis; Fatty acid degradation; Ubiquinone and other terpenoid-quinone biosynthesis; Oxidative phosphorylation; Arginine biosynthesis; Purine metabolism; Pyrimidine metabolism; Alanine, aspartate and glutamate metabolism; Glycine, serine and threonine metabolism; Monobactam biosynthesis; Cysteine and methionine metabolism; Valine, leucine and isoleucine degradation; Valine, leucine and isoleucine biosynthesis; Lysine biosynthesis; Arginine and proline metabolism; Histidine metabolism; Tyrosine metabolism; Phenylalanine metabolism; Benzoate degradation; Phenylalanine, tyrosine and tryptophan biosynthesis; Novobiocin biosynthesis; beta-Alanine metabolism; Taurine and hypotaurine metabolism; Selenocompound metabolism; Cyanoamino acid metabolism; D-Amino acid metabolism; Glutathione metabolism; Starch and sucrose metabolism; Amino sugar and nucleotide sugar metabolism; Streptomycin biosynthesis; Polyketide sugar unit biosynthesis; Teichoic acid biosynthesis; Inositol phosphate metabolism; Glycerophospholipid metabolism; alpha-Linolenic acid metabolism; Sphingolipid metabolism; Pyruvate metabolism; Xylene degradation; Toluene degradation; Chloroalkane and chloroalkene degradation; Naphthalene degradation; Aminobenzoate degradation; Glyoxylate and dicarboxylate metabolism; Nitrotoluene degradation; Propanoate metabolism; Styrene degradation; Butanoate metabolism; C5-Branched dibasic acid metabolism; One carbon pool by folate; Methane metabolism; Carbon fixation by Calvin cycle; Other carbon fixation pathways; Thiamine metabolism; Riboflavin metabolism; Vitamin B6 metabolism; Nicotinate and nicotinamide metabolism; Pantothenate and CoA biosynthesis; Biotin metabolism; Lipoic acid metabolism; Folate biosynthesis; Porphyrin metabolism; Terpenoid backbone biosynthesis; Carotenoid biosynthesis; Pinene, camphor and geraniol degradation; Nitrogen metabolism; Sulfur metabolism; Degradation of flavonoids; Biosynthesis of various plant secondary metabolites
